A KEGG organism pathway
Organism: Mycobacterium xenopi (Prokaryotes > Bacteria > Actinomycetota > Mycobacterium) (part 1 of 9)
Projected from a reference pathway through KEGG orthologs, so not all of it need apply to this organism.

Reaction sequence 1
1. Acetyl-[acyl-carrier protein] + Malonyl-[acyl-carrier protein] <=> Acetoacetyl-[acp]. Acetyl-[acyl-carrier protein] + Malonyl-[acyl-carrier protein] <=> Acetoacetyl-[acp] + CO2 + Acyl-carrier protein (R04355, EC 2.3.1.-). Catalysed by fatty acid synthase, bacteria type: fas (MYXE_17540).
2. Acetoacetyl-[acp] <=> (3R)-3-Hydroxybutanoyl-[acyl-carrier protein]. (3R)-3-Hydroxybutanoyl-[acyl-carrier protein] + NADP+ <=> Acetoacetyl-[acp] + NADPH + H+ (R04533, EC 1.1.1.100, 2.3.1.-). Catalysed by 3-oxoacyl-[acyl-carrier protein] reductase: MYXE_05170, MYXE_08410, MYXE_08420, MYXE_10290, MYXE_10780, fabG2 (MYXE_16800), MYXE_16950, fabG4 (MYXE_46200); fatty acid synthase, bacteria type: fas.
3. (3R)-3-Hydroxybutanoyl-[acyl-carrier protein] <=> But-2-enoyl-[acyl-carrier protein]. (3R)-3-Hydroxybutanoyl-[acyl-carrier protein] <=> But-2-enoyl-[acyl-carrier protein] + H2O (R04428, EC 2.3.1.-). Catalysed by fatty acid synthase, bacteria type: fas.
4. But-2-enoyl-[acyl-carrier protein] <=> Butyryl-[acp]. Butyryl-[acp] + NAD+ <=> But-2-enoyl-[acyl-carrier protein] + NADH + H+ (R04429, EC 2.3.1.-). Catalysed by fatty acid synthase, bacteria type: fas.
5. Butyryl-[acp] + Malonyl-[acyl-carrier protein] <=> 3-Oxohexanoyl-[acp]. Butyryl-[acp] + Malonyl-[acyl-carrier protein] <=> 3-Oxohexanoyl-[acp] + CO2 + Acyl-carrier protein (R04952, EC 2.3.1.-). Catalysed by fatty acid synthase, bacteria type: fas.
6. 3-Oxohexanoyl-[acp] <=> (3R)-3-Hydroxyhexanoyl-[acyl-carrier protein]. (3R)-3-Hydroxyhexanoyl-[acyl-carrier protein] + NADP+ <=> 3-Oxohexanoyl-[acp] + NADPH + H+ (R04953, EC 1.1.1.100, 2.3.1.-). Catalysed by 3-oxoacyl-[acyl-carrier protein] reductase: MYXE_05170, MYXE_08410, MYXE_08420, MYXE_10290, MYXE_10780, fabG2, MYXE_16950, fabG4; fatty acid synthase, bacteria type: fas.
7. (3R)-3-Hydroxyhexanoyl-[acyl-carrier protein] <=> trans-Hex-2-enoyl-[acp]. (3R)-3-Hydroxyhexanoyl-[acyl-carrier protein] <=> trans-Hex-2-enoyl-[acp] + H2O (R04954, EC 2.3.1.-). Catalysed by fatty acid synthase, bacteria type: fas.
8. trans-Hex-2-enoyl-[acp] <=> Hexanoyl-[acp]. Hexanoyl-[acp] + NAD+ <=> trans-Hex-2-enoyl-[acp] + NADH + H+ (R04955, EC 2.3.1.-). Catalysed by fatty acid synthase, bacteria type: fas.
9. Hexanoyl-[acp] + Malonyl-[acyl-carrier protein] <=> 3-Oxooctanoyl-[acp]. Hexanoyl-[acp] + Malonyl-[acyl-carrier protein] <=> 3-Oxooctanoyl-[acp] + CO2 + Acyl-carrier protein (R04957, EC 2.3.1.-). Catalysed by fatty acid synthase, bacteria type: fas.
10. 3-Oxooctanoyl-[acp] <=> (3R)-3-Hydroxyoctanoyl-[acyl-carrier protein]. (3R)-3-Hydroxyoctanoyl-[acyl-carrier protein] + NADP+ <=> 3-Oxooctanoyl-[acp] + NADPH + H+ (R04536, EC 1.1.1.100, 2.3.1.-). Catalysed by 3-oxoacyl-[acyl-carrier protein] reductase: MYXE_05170, MYXE_08410, MYXE_08420, MYXE_10290, MYXE_10780, fabG2, MYXE_16950, fabG4; fatty acid synthase, bacteria type: fas.
11. (3R)-3-Hydroxyoctanoyl-[acyl-carrier protein] <=> trans-Oct-2-enoyl-[acp]. (3R)-3-Hydroxyoctanoyl-[acyl-carrier protein] <=> trans-Oct-2-enoyl-[acp] + H2O (R04537, EC 2.3.1.-). Catalysed by fatty acid synthase, bacteria type: fas.
12. trans-Oct-2-enoyl-[acp] <=> Octanoyl-[acp]. Octanoyl-[acp] + NAD+ <=> trans-Oct-2-enoyl-[acp] + NADH + H+ (R04958, EC 2.3.1.-). Catalysed by fatty acid synthase, bacteria type: fas.
13. Octanoyl-[acp] + Malonyl-[acyl-carrier protein] <=> 3-Oxodecanoyl-[acp]. Octanoyl-[acp] + Malonyl-[acyl-carrier protein] <=> 3-Oxodecanoyl-[acp] + CO2 + Acyl-carrier protein (R04960, EC 2.3.1.-). Catalysed by fatty acid synthase, bacteria type: fas.
14. 3-Oxodecanoyl-[acp] <=> (3R)-3-Hydroxydecanoyl-[acyl-carrier protein]. (3R)-3-Hydroxydecanoyl-[acyl-carrier protein] + NADP+ <=> 3-Oxodecanoyl-[acp] + NADPH (R04534, EC 1.1.1.100, 2.3.1.-). Catalysed by 3-oxoacyl-[acyl-carrier protein] reductase: MYXE_05170, MYXE_08410, MYXE_08420, MYXE_10290, MYXE_10780, fabG2, MYXE_16950, fabG4; fatty acid synthase, bacteria type: fas.
15. (3R)-3-Hydroxydecanoyl-[acyl-carrier protein] <=> trans-Dec-2-enoyl-[acp]. (3R)-3-Hydroxydecanoyl-[acyl-carrier protein] <=> trans-Dec-2-enoyl-[acp] + H2O (R04535, EC 2.3.1.-). Catalysed by fatty acid synthase, bacteria type: fas.
16. trans-Dec-2-enoyl-[acp] <=> Decanoyl-[acp]. Decanoyl-[acp] + NAD+ <=> trans-Dec-2-enoyl-[acp] + NADH + H+ (R04961, EC 2.3.1.-). Catalysed by fatty acid synthase, bacteria type: fas.
17. Decanoyl-[acp] + Malonyl-[acyl-carrier protein] <=> 3-Oxododecanoyl-[acp]. Decanoyl-[acp] + Malonyl-[acyl-carrier protein] <=> 3-Oxododecanoyl-[acp] + CO2 + Acyl-carrier protein (R04963, EC 2.3.1.-). Catalysed by fatty acid synthase, bacteria type: fas.
18. 3-Oxododecanoyl-[acp] <=> (3R)-3-Hydroxydodecanoyl-[acyl-carrier protein]. (3R)-3-Hydroxydodecanoyl-[acyl-carrier protein] + NADP+ <=> 3-Oxododecanoyl-[acp] + NADPH + H+ (R04964, EC 1.1.1.100, 2.3.1.-). Catalysed by 3-oxoacyl-[acyl-carrier protein] reductase: MYXE_05170, MYXE_08410, MYXE_08420, MYXE_10290, MYXE_10780, fabG2, MYXE_16950, fabG4; fatty acid synthase, bacteria type: fas.
19. (3R)-3-Hydroxydodecanoyl-[acyl-carrier protein] <=> trans-Dodec-2-enoyl-[acp]. (3R)-3-Hydroxydodecanoyl-[acyl-carrier protein] <=> trans-Dodec-2-enoyl-[acp] + H2O (R04965, EC 2.3.1.-). Catalysed by fatty acid synthase, bacteria type: fas.
20. trans-Dodec-2-enoyl-[acp] <=> Dodecanoyl-[acyl-carrier protein]. Dodecanoyl-[acyl-carrier protein] + NAD+ <=> trans-Dodec-2-enoyl-[acp] + NADH + H+ (R04724, EC 2.3.1.-). Catalysed by fatty acid synthase, bacteria type: fas.
21. Dodecanoyl-[acyl-carrier protein] + Malonyl-[acyl-carrier protein] <=> 3-Oxotetradecanoyl-[acp]. Dodecanoyl-[acyl-carrier protein] + Malonyl-[acyl-carrier protein] <=> 3-Oxotetradecanoyl-[acp] + CO2 + Acyl-carrier protein (R04726, EC 2.3.1.-). Catalysed by fatty acid synthase, bacteria type: fas.
22. 3-Oxotetradecanoyl-[acp] <=> (3R)-3-Hydroxytetradecanoyl-[acyl-carrier protein]. (3R)-3-Hydroxytetradecanoyl-[acyl-carrier protein] + NADP+ <=> 3-Oxotetradecanoyl-[acp] + NADPH + H+ (R04566, EC 1.1.1.100, 2.3.1.-). Catalysed by 3-oxoacyl-[acyl-carrier protein] reductase: MYXE_05170, MYXE_08410, MYXE_08420, MYXE_10290, MYXE_10780, fabG2, MYXE_16950, fabG4; fatty acid synthase, bacteria type: fas.
23. (3R)-3-Hydroxytetradecanoyl-[acyl-carrier protein] <=> trans-Tetradec-2-enoyl-[acp]. (3R)-3-Hydroxytetradecanoyl-[acyl-carrier protein] <=> trans-Tetradec-2-enoyl-[acp] + H2O (R04568, EC 2.3.1.-). Catalysed by fatty acid synthase, bacteria type: fas.
24. trans-Tetradec-2-enoyl-[acp] <=> Tetradecanoyl-[acp]. Tetradecanoyl-[acp] + NAD+ <=> trans-Tetradec-2-enoyl-[acp] + NADH + H+ (R04966, EC 2.3.1.-). Catalysed by fatty acid synthase, bacteria type: fas.
25. Tetradecanoyl-[acp] + Malonyl-[acyl-carrier protein] <=> 3-Oxohexadecanoyl-[acp]. Tetradecanoyl-[acp] + Malonyl-[acyl-carrier protein] <=> 3-Oxohexadecanoyl-[acp] + CO2 + Acyl-carrier protein (R04968, EC 2.3.1.-). Catalysed by fatty acid synthase, bacteria type: fas.
26. 3-Oxohexadecanoyl-[acp] <=> (3R)-3-Hydroxypalmitoyl-[acyl-carrier protein]. (3R)-3-Hydroxypalmitoyl-[acyl-carrier protein] + NADP+ <=> 3-Oxohexadecanoyl-[acp] + NADPH + H+ (R04543, EC 1.1.1.100, 2.3.1.-). Catalysed by 3-oxoacyl-[acyl-carrier protein] reductase: MYXE_05170, MYXE_08410, MYXE_08420, MYXE_10290, MYXE_10780, fabG2, MYXE_16950, fabG4; fatty acid synthase, bacteria type: fas.
27. (3R)-3-Hydroxypalmitoyl-[acyl-carrier protein] <=> trans-Hexadec-2-enoyl-[acp]. (3R)-3-Hydroxypalmitoyl-[acyl-carrier protein] <=> trans-Hexadec-2-enoyl-[acp] + H2O (R04544, EC 2.3.1.-). Catalysed by fatty acid synthase, bacteria type: fas.
28. trans-Hexadec-2-enoyl-[acp] <=> Hexadecanoyl-[acp]. Hexadecanoyl-[acp] + NAD+ <=> trans-Hexadec-2-enoyl-[acp] + NADH + H+ (R04969, EC 2.3.1.-). Catalysed by fatty acid synthase, bacteria type: fas.

Reaction sequence 2 (genes listed for only part of it)
1. Palmitoyl-CoA <=> trans-Hexadec-2-enoyl-CoA. Palmitoyl-CoA + FAD <=> trans-Hexadec-2-enoyl-CoA + FADH2 (R01279, EC 1.3.3.6, 1.3.8.7, 1.3.8.8). Catalysed by acyl-CoA oxidase: MYXE_19820; acyl-CoA dehydrogenase: MYXE_02930, MYXE_07030, MYXE_08240, acd_2 (MYXE_08710), MYXE_10770, MYXE_10820, fadE13 (MYXE_12680), fadE23 (MYXE_35360), MYXE_35520, fadE2 (MYXE_47480), MYXE_48350; long-chain-acyl-CoA dehydrogenase: MYXE_09270, fadE20 (MYXE_31400), MYXE_44180.
2. trans-Hexadec-2-enoyl-CoA <=> (S)-3-Hydroxyhexadecanoyl-CoA. (S)-3-Hydroxyhexadecanoyl-CoA <=> trans-Hexadec-2-enoyl-CoA + H2O (R04738, EC 4.2.1.17). Catalysed by enoyl-CoA hydratase: echA8 (MYXE_13650), echA14 (MYXE_17740), echA12 (MYXE_28550), echA17 (MYXE_34470); 3-hydroxyacyl-CoA dehydrogenase / enoyl-CoA hydratase / 3-hydroxybutyryl-CoA epimerase: MYXE_11550.
3. (S)-3-Hydroxyhexadecanoyl-CoA <=> 3-Oxopalmitoyl-CoA. (S)-3-Hydroxyhexadecanoyl-CoA + NAD+ <=> 3-Oxopalmitoyl-CoA + NADH + H+ (R04737, EC 1.1.1.35). Catalysed by 3-hydroxyacyl-CoA dehydrogenase / enoyl-CoA hydratase / 3-hydroxybutyryl-CoA epimerase: MYXE_11550.
4. 3-Oxopalmitoyl-CoA <=> Tetradecanoyl-CoA + Acetyl-CoA. Tetradecanoyl-CoA + Acetyl-CoA <=> CoA + 3-Oxopalmitoyl-CoA (R03991, EC 2.3.1.16). Catalysed by acetyl-CoA acyltransferase: MYXE_07010, atoB_1 (MYXE_07780), MYXE_09240, atoB_2 (MYXE_09880), MYXE_10810, MYXE_14500, ltp1 (MYXE_32120), MYXE_42350.
5. Tetradecanoyl-CoA <=> trans-Tetradec-2-enoyl-CoA. Tetradecanoyl-CoA + FAD <=> trans-Tetradec-2-enoyl-CoA + FADH2 (R03990, EC 1.3.3.6, 1.3.8.7, 1.3.8.8). Catalysed by acyl-CoA oxidase: MYXE_19820; acyl-CoA dehydrogenase: MYXE_02930, MYXE_07030, MYXE_08240, acd_2, MYXE_10770, MYXE_10820, fadE13, fadE23, MYXE_35520, fadE2, MYXE_48350; long-chain-acyl-CoA dehydrogenase: MYXE_09270, fadE20, MYXE_44180.
6. trans-Tetradec-2-enoyl-CoA <=> (S)-3-Hydroxytetradecanoyl-CoA. (S)-3-Hydroxytetradecanoyl-CoA <=> trans-Tetradec-2-enoyl-CoA + H2O (R04740, EC 4.2.1.17). Catalysed by enoyl-CoA hydratase: echA8, echA14, echA12, echA17; 3-hydroxyacyl-CoA dehydrogenase / enoyl-CoA hydratase / 3-hydroxybutyryl-CoA epimerase: MYXE_11550.
7. (S)-3-Hydroxytetradecanoyl-CoA <=> 3-Oxotetradecanoyl-CoA. (S)-3-Hydroxytetradecanoyl-CoA + NAD+ <=> 3-Oxotetradecanoyl-CoA + NADH (R04739, EC 1.1.1.35). Catalysed by 3-hydroxyacyl-CoA dehydrogenase / enoyl-CoA hydratase / 3-hydroxybutyryl-CoA epimerase: MYXE_11550.
8. 3-Oxotetradecanoyl-CoA <=> Lauroyl-CoA + Acetyl-CoA. Lauroyl-CoA + Acetyl-CoA <=> CoA + 3-Oxotetradecanoyl-CoA (R03858, EC 2.3.1.16). Catalysed by acetyl-CoA acyltransferase: MYXE_07010, atoB_1, MYXE_09240, atoB_2, MYXE_10810, MYXE_14500, ltp1, MYXE_42350.
9. Lauroyl-CoA <=> 2-trans-Dodecenoyl-CoA. Lauroyl-CoA + FAD <=> 2-trans-Dodecenoyl-CoA + FADH2 (R03857, EC 1.3.3.6, 1.3.8.7, 1.3.8.8). Catalysed by acyl-CoA oxidase: MYXE_19820; acyl-CoA dehydrogenase: MYXE_02930, MYXE_07030, MYXE_08240, acd_2, MYXE_10770, MYXE_10820, fadE13, fadE23, MYXE_35520, fadE2, MYXE_48350; long-chain-acyl-CoA dehydrogenase: MYXE_09270, fadE20, MYXE_44180.
10. 2-trans-Dodecenoyl-CoA <=> (S)-3-Hydroxydodecanoyl-CoA. (S)-3-Hydroxydodecanoyl-CoA <=> 2-trans-Dodecenoyl-CoA + H2O (R04170, EC 4.2.1.17). Catalysed by enoyl-CoA hydratase: echA8, echA14, echA12, echA17; 3-hydroxyacyl-CoA dehydrogenase / enoyl-CoA hydratase / 3-hydroxybutyryl-CoA epimerase: MYXE_11550.
11. (S)-3-Hydroxydodecanoyl-CoA <=> 3-Oxododecanoyl-CoA. (S)-3-Hydroxydodecanoyl-CoA + NAD+ <=> 3-Oxododecanoyl-CoA + NADH + H+ (R04741, EC 1.1.1.35). Catalysed by 3-hydroxyacyl-CoA dehydrogenase / enoyl-CoA hydratase / 3-hydroxybutyryl-CoA epimerase: MYXE_11550.
12. 3-Oxododecanoyl-CoA <=> Decanoyl-CoA + Acetyl-CoA. Decanoyl-CoA + Acetyl-CoA <=> CoA + 3-Oxododecanoyl-CoA (R04742, EC 2.3.1.16). Catalysed by acetyl-CoA acyltransferase: MYXE_07010, atoB_1, MYXE_09240, atoB_2, MYXE_10810, MYXE_14500, ltp1, MYXE_42350.
13. Decanoyl-CoA <=> trans-Dec-2-enoyl-CoA. Decanoyl-CoA + FAD <=> trans-Dec-2-enoyl-CoA + FADH2 (R04754, EC 1.3.3.6, 1.3.8.7, 1.3.8.8). Catalysed by acyl-CoA oxidase: MYXE_19820; acyl-CoA dehydrogenase: MYXE_02930, MYXE_07030, MYXE_08240, acd_2, MYXE_10770, MYXE_10820, fadE13, fadE23, MYXE_35520, fadE2, MYXE_48350; long-chain-acyl-CoA dehydrogenase: MYXE_09270, fadE20, MYXE_44180.
14. trans-Dec-2-enoyl-CoA <=> (S)-Hydroxydecanoyl-CoA. (S)-Hydroxydecanoyl-CoA <=> trans-Dec-2-enoyl-CoA + H2O (R04744, EC 4.2.1.17). Catalysed by enoyl-CoA hydratase: echA8, echA14, echA12, echA17; 3-hydroxyacyl-CoA dehydrogenase / enoyl-CoA hydratase / 3-hydroxybutyryl-CoA epimerase: MYXE_11550.
15. (S)-Hydroxydecanoyl-CoA <=> 3-Oxodecanoyl-CoA. Reaction R04743. No gene is listed for this step.
16. 3-Oxodecanoyl-CoA <=> Octanoyl-CoA + Acetyl-CoA. Octanoyl-CoA + Acetyl-CoA <=> CoA + 3-Oxodecanoyl-CoA (R03778, EC 2.3.1.16). Catalysed by acetyl-CoA acyltransferase: MYXE_07010, atoB_1, MYXE_09240, atoB_2, MYXE_10810, MYXE_14500, ltp1, MYXE_42350.
17. Octanoyl-CoA <=> trans-Oct-2-enoyl-CoA. Octanoyl-CoA + FAD <=> trans-Oct-2-enoyl-CoA + FADH2 (R03777, EC 1.3.3.6, 1.3.8.7, 1.3.8.8). Catalysed by acyl-CoA oxidase: MYXE_19820; acyl-CoA dehydrogenase: MYXE_02930, MYXE_07030, MYXE_08240, acd_2, MYXE_10770, MYXE_10820, fadE13, fadE23, MYXE_35520, fadE2, MYXE_48350; long-chain-acyl-CoA dehydrogenase: MYXE_09270, fadE20, MYXE_44180.
18. trans-Oct-2-enoyl-CoA <=> (S)-3-Hydroxyoctanoyl-CoA. (S)-3-Hydroxyoctanoyl-CoA <=> trans-Oct-2-enoyl-CoA + H2O (R04746, EC 4.2.1.17). Catalysed by enoyl-CoA hydratase: echA8, echA14, echA12, echA17; 3-hydroxyacyl-CoA dehydrogenase / enoyl-CoA hydratase / 3-hydroxybutyryl-CoA epimerase: MYXE_11550.
19. (S)-3-Hydroxyoctanoyl-CoA <=> 3-Oxooctanoyl-CoA. (S)-3-Hydroxyoctanoyl-CoA + NAD+ <=> 3-Oxooctanoyl-CoA + NADH + H+ (R04745, EC 1.1.1.35). Catalysed by 3-hydroxyacyl-CoA dehydrogenase / enoyl-CoA hydratase / 3-hydroxybutyryl-CoA epimerase: MYXE_11550.
20. 3-Oxooctanoyl-CoA <=> Hexanoyl-CoA + Acetyl-CoA. Hexanoyl-CoA + Acetyl-CoA <=> CoA + 3-Oxooctanoyl-CoA (R04747, EC 2.3.1.16). Catalysed by acetyl-CoA acyltransferase: MYXE_07010, atoB_1, MYXE_09240, atoB_2, MYXE_10810, MYXE_14500, ltp1, MYXE_42350.
21. Hexanoyl-CoA <=> trans-Hex-2-enoyl-CoA. Hexanoyl-CoA + FAD <=> trans-Hex-2-enoyl-CoA + FADH2 (R04751, EC 1.3.3.6, 1.3.8.7, 1.3.8.8). Catalysed by acyl-CoA oxidase: MYXE_19820; acyl-CoA dehydrogenase: MYXE_02930, MYXE_07030, MYXE_08240, acd_2, MYXE_10770, MYXE_10820, fadE13, fadE23, MYXE_35520, fadE2, MYXE_48350; long-chain-acyl-CoA dehydrogenase: MYXE_09270, fadE20, MYXE_44180.
22. trans-Hex-2-enoyl-CoA <=> (S)-Hydroxyhexanoyl-CoA. (S)-Hydroxyhexanoyl-CoA <=> trans-Hex-2-enoyl-CoA + H2O (R04749, EC 4.2.1.17). Catalysed by enoyl-CoA hydratase: echA8, echA14, echA12, echA17; 3-hydroxyacyl-CoA dehydrogenase / enoyl-CoA hydratase / 3-hydroxybutyryl-CoA epimerase: MYXE_11550.
23. (S)-Hydroxyhexanoyl-CoA <=> 3-Oxohexanoyl-CoA. (S)-Hydroxyhexanoyl-CoA + NAD+ <=> 3-Oxohexanoyl-CoA + NADH + H+ (R04748, EC 1.1.1.35). Catalysed by 3-hydroxyacyl-CoA dehydrogenase / enoyl-CoA hydratase / 3-hydroxybutyryl-CoA epimerase: MYXE_11550.
24. 3-Oxohexanoyl-CoA <=> Butanoyl-CoA + Acetyl-CoA. Acetyl-CoA + Butanoyl-CoA <=> CoA + 3-Oxohexanoyl-CoA (R01177, EC 2.3.1.16, 2.3.1.9). Catalysed by acetyl-CoA C-acetyltransferase: MYXE_05190, fadA5 (MYXE_06040), ltp3 (MYXE_06240), MYXE_08300, fadA (MYXE_11530), MYXE_12550, fadA3 (MYXE_13680), fadA4 (MYXE_16490), MYXE_16810, MYXE_25500, MYXE_42600, fadA2 (MYXE_46190); acetyl-CoA acyltransferase: MYXE_07010, atoB_1, MYXE_09240, atoB_2, MYXE_10810, MYXE_14500, ltp1, MYXE_42350.
25. Butanoyl-CoA <=> Crotonoyl-CoA. Butanoyl-CoA + FAD <=> FADH2 + Crotonoyl-CoA (R01175, EC 1.3.3.6, 1.3.8.7). Catalysed by acyl-CoA oxidase: MYXE_19820; acyl-CoA dehydrogenase: MYXE_02930, MYXE_07030, MYXE_08240, acd_2, MYXE_10770, MYXE_10820, fadE13, fadE23, MYXE_35520, fadE2, MYXE_48350.
26. Crotonoyl-CoA <=> (S)-3-Hydroxybutanoyl-CoA. (S)-3-Hydroxybutanoyl-CoA <=> Crotonoyl-CoA + H2O (R03026, EC 4.2.1.17). Catalysed by enoyl-CoA hydratase: echA8, echA14, echA12, echA17; 3-hydroxyacyl-CoA dehydrogenase / enoyl-CoA hydratase / 3-hydroxybutyryl-CoA epimerase: MYXE_11550.
27. (S)-3-Hydroxybutanoyl-CoA <=> Acetoacetyl-CoA. (S)-3-Hydroxybutanoyl-CoA + NAD+ <=> Acetoacetyl-CoA + NADH + H+ (R01975, EC 1.1.1.35). Catalysed by 3-hydroxyacyl-CoA dehydrogenase / enoyl-CoA hydratase / 3-hydroxybutyryl-CoA epimerase: MYXE_11550.
28. Acetoacetyl-CoA <=> Acetyl-CoA. 2 Acetyl-CoA <=> CoA + Acetoacetyl-CoA (R00238, EC 2.3.1.16, 2.3.1.9). Catalysed by acetyl-CoA C-acetyltransferase: MYXE_05190, fadA5, ltp3, MYXE_08300, fadA, MYXE_12550, fadA3, fadA4, MYXE_16810, MYXE_25500, MYXE_42600, fadA2; acetyl-CoA acyltransferase: MYXE_07010, atoB_1, MYXE_09240, atoB_2, MYXE_10810, MYXE_14500, ltp1, MYXE_42350.

Reaction sequence 3
1. Acetyl-CoA + Oxaloacetate <=> Citrate. Citrate + CoA <=> Acetyl-CoA + H2O + Oxaloacetate (R00351, EC 2.3.3.1). Catalysed by citrate synthase: MYXE_05940, citA (MYXE_11900), gltA2 (MYXE_11920).
2. Citrate <=> Isocitrate. Citrate <=> cis-Aconitate + H2O (R01325, EC 4.2.1.3). Catalysed by aconitate hydratase: acn (MYXE_28510), MYXE_29120. Then: Isocitrate <=> cis-Aconitate + H2O (R01900, EC 4.2.1.3). Catalysed by aconitate hydratase: acn, MYXE_29120. Alternatively: Citrate <=> Isocitrate (R01324, EC 4.2.1.3). Catalysed by aconitate hydratase: acn, MYXE_29120.
3. Isocitrate <=> 2-Oxoglutarate. Isocitrate + NADP+ <=> Oxalosuccinate + NADPH + H+ (R01899, EC 1.1.1.42). Catalysed by isocitrate dehydrogenase: icd (MYXE_38070). Then: Oxalosuccinate <=> 2-Oxoglutarate + CO2 (R00268, EC 1.1.1.42). Catalysed by isocitrate dehydrogenase: icd. Alternatively: Isocitrate + NADP+ <=> 2-Oxoglutarate + CO2 + NADPH + H+ (R00267, EC 1.1.1.42). Catalysed by isocitrate dehydrogenase: icd.
4. 2-Oxoglutarate + Enzyme N6-(lipoyl)lysine => [Dihydrolipoyllysine-residue succinyltransferase] S-succinyldihydrolipoyllysine. 2-Oxoglutarate + Thiamin diphosphate <=> 3-Carboxy-1-hydroxypropyl-ThPP + CO2 (R00621, EC 1.2.4.2). Catalysed by multifunctional 2-oxoglutarate metabolism enzyme: kgd (MYXE_15630). Then: 3-Carboxy-1-hydroxypropyl-ThPP + Enzyme N6-(lipoyl)lysine <=> [Dihydrolipoyllysine-residue succinyltransferase] S-succinyldihydrolipoyllysine + Thiamin diphosphate (R03316, EC 1.2.4.2). Catalysed by multifunctional 2-oxoglutarate metabolism enzyme: kgd. Alternatively: 2-Oxoglutarate + Enzyme N6-(lipoyl)lysine <=> [Dihydrolipoyllysine-residue succinyltransferase] S-succinyldihydrolipoyllysine + CO2 (R01700, EC 1.2.4.2). Catalysed by multifunctional 2-oxoglutarate metabolism enzyme: kgd.
5. [Dihydrolipoyllysine-residue succinyltransferase] S-succinyldihydrolipoyllysine => Succinyl-CoA + Enzyme N6-(dihydrolipoyl)lysine. Succinyl-CoA + Enzyme N6-(dihydrolipoyl)lysine <=> CoA + [Dihydrolipoyllysine-residue succinyltransferase] S-succinyldihydrolipoyllysine (R02570, EC 2.3.1.61). Catalysed by multifunctional 2-oxoglutarate metabolism enzyme: kgd.
6. Enzyme N6-(dihydrolipoyl)lysine <=> Enzyme N6-(lipoyl)lysine. Enzyme N6-(dihydrolipoyl)lysine + NAD+ <=> Enzyme N6-(lipoyl)lysine + NADH + H+ (R07618, EC 1.8.1.4). Catalysed by dihydrolipoyl dehydrogenase: lpdC (MYXE_43160).
- Alternative to steps 4-5: 2-Oxoglutarate <=> Succinyl-CoA. 2 Reduced ferredoxin + Succinyl-CoA + CO2 + 2 H+ <=> 2 Oxidized ferredoxin + 2-Oxoglutarate + CoA (R01197, EC 1.2.7.11, 1.2.7.3). Catalysed by 2-oxoglutarate/2-oxoacid ferredoxin oxidoreductase subunit alpha: MYXE_18090; 2-oxoglutarate/2-oxoacid ferredoxin oxidoreductase subunit beta: korB (MYXE_18100).
7. Succinyl-CoA <=> Succinate. ATP + Succinate + CoA <=> ADP + Orthophosphate + Succinyl-CoA (R00405, EC 6.2.1.5). Catalysed by succinyl-CoA synthetase alpha subunit: sucD (MYXE_12540); succinyl-CoA synthetase beta subunit: sucC (MYXE_12530).
8. Succinate <=> Fumarate. Quinone + Succinate <=> Hydroquinone + Fumarate (R02164, EC 1.3.5.1). Catalysed by succinate dehydrogenase flavoprotein subunit: sdhA (MYXE_37900), MYXE_46150; succinate dehydrogenase iron-sulfur subunit: sdhB (MYXE_37910), MYXE_46160; succinate dehydrogenase cytochrome b subunit: MYXE_37880; succinate dehydrogenase membrane anchor subunit: sdhD (MYXE_37890).
9. Fumarate <=> (S)-Malate. (S)-Malate <=> Fumarate + H2O (R01082, EC 4.2.1.2). Catalysed by fumarate hydratase, class II: fumC (MYXE_13940).
10. (S)-Malate <=> Oxaloacetate. (S)-Malate + NAD+ <=> Oxaloacetate + NADH + H+ (R00342, EC 1.1.1.37). Catalysed by malate dehydrogenase: mdh (MYXE_15590). Alternatively: (S)-Malate + Quinone <=> Oxaloacetate + Hydroquinone (R00361, EC 1.1.5.4). Catalysed by malate dehydrogenase (quinone): mqo (MYXE_32430).

Reaction sequence 4
1. CO2 + D-Ribulose 1,5-bisphosphate <=> 3-Phospho-D-glycerate. D-Ribulose 1,5-bisphosphate + CO2 + H2O <=> 2 3-Phospho-D-glycerate (R00024, EC 4.1.1.39). Catalysed by ribulose-bisphosphate carboxylase large chain: cbbL (MYXE_05550); ribulose-bisphosphate carboxylase small chain: MYXE_05540.
2. 3-Phospho-D-glycerate <=> 3-Phospho-D-glyceroyl phosphate. ATP + 3-Phospho-D-glycerate <=> ADP + 3-Phospho-D-glyceroyl phosphate (R01512, EC 2.7.2.3). Catalysed by phosphoglycerate kinase: pgk_1 (MYXE_05920), pgk_2 (MYXE_28900).
3. 3-Phospho-D-glyceroyl phosphate <=> D-Glyceraldehyde 3-phosphate. D-Glyceraldehyde 3-phosphate + Orthophosphate + NAD+ <=> 3-Phospho-D-glyceroyl phosphate + NADH + H+ (R01061, EC 1.2.1.12). Catalysed by glyceraldehyde 3-phosphate dehydrogenase (phosphorylating): gapA (MYXE_05910), gap_2 (MYXE_28920).
4. D-Glyceraldehyde 3-phosphate <=> Glycerone phosphate (R01015, EC 5.3.1.1). Catalysed by triosephosphate isomerase (TIM): tpiA (MYXE_28890).
5. D-Glyceraldehyde 3-phosphate + Glycerone phosphate <=> D-Fructose 1,6-bisphosphate. D-Fructose 1,6-bisphosphate <=> Glycerone phosphate + D-Glyceraldehyde 3-phosphate (R01068, EC 4.1.2.13). Catalysed by fructose-bisphosphate aldolase, class I: fbaB (MYXE_05560), fda (MYXE_07230); fructose-bisphosphate aldolase, class II: fba (MYXE_44470).
6. D-Fructose 1,6-bisphosphate <=> D-Fructose 6-phosphate. D-Fructose 1,6-bisphosphate + H2O <=> D-Fructose 6-phosphate + Orthophosphate (R00762, EC 3.1.3.11). Catalysed by fructose-1,6-bisphosphatase I / sedoheptulose-1,7-bisphosphatase: fbp (MYXE_05500); fructose-1,6-bisphosphatase II: glpX (MYXE_13950).
7. D-Fructose 6-phosphate + D-Glyceraldehyde 3-phosphate <=> D-Erythrose 4-phosphate + D-Xylulose 5-phosphate (R01067, EC 2.2.1.1). Catalysed by transketolase: tkt_1 (MYXE_05880), tkt_2 (MYXE_28810).
8. D-Erythrose 4-phosphate + Glycerone phosphate <=> Sedoheptulose 1,7-bisphosphate. Sedoheptulose 1,7-bisphosphate <=> Glycerone phosphate + D-Erythrose 4-phosphate (R01829, EC 4.1.2.13). Catalysed by fructose-bisphosphate aldolase, class I: fbaB, fda; fructose-bisphosphate aldolase, class II: fba.
9. From the product of step 7: D-Erythrose 4-phosphate + D-Fructose 6-phosphate <=> Sedoheptulose 7-phosphate + D-Glyceraldehyde 3-phosphate. Sedoheptulose 7-phosphate + D-Glyceraldehyde 3-phosphate <=> D-Erythrose 4-phosphate + D-Fructose 6-phosphate (R08575, EC 2.2.1.2). Catalysed by transaldolase: tal (MYXE_28820).
10. From the product of step 8: Sedoheptulose 1,7-bisphosphate <=> Sedoheptulose 7-phosphate. Sedoheptulose 1,7-bisphosphate + H2O <=> Sedoheptulose 7-phosphate + Orthophosphate (R01845, EC 3.1.3.11, 3.1.3.37). Catalysed by fructose-1,6-bisphosphatase I / sedoheptulose-1,7-bisphosphatase: fbp.
11. Sedoheptulose 7-phosphate + D-Glyceraldehyde 3-phosphate <=> D-Ribose 5-phosphate + D-Xylulose 5-phosphate (R01641, EC 2.2.1.1). Catalysed by transketolase: tkt_1, tkt_2.
12. D-Ribose 5-phosphate <=> D-Ribulose 5-phosphate (R01056, EC 5.3.1.6). Catalysed by ribose 5-phosphate isomerase B: rpiB (MYXE_18010).
13. From the product of step 11: D-Xylulose 5-phosphate <=> D-Ribulose 5-phosphate. D-Ribulose 5-phosphate <=> D-Xylulose 5-phosphate (R01529, EC 5.1.3.1). Catalysed by ribulose-phosphate 3-epimerase: rpe_1 (MYXE_05870), rpe_2 (MYXE_29070).
14. D-Ribulose 5-phosphate <=> D-Ribulose 1,5-bisphosphate. ATP + D-Ribulose 5-phosphate <=> ADP + D-Ribulose 1,5-bisphosphate (R01523, EC 2.7.1.19). Catalysed by phosphoribulokinase: MYXE_05510, prk (MYXE_05890).

Reaction sequence 5
1. 5-Phospho-alpha-D-ribose 1-diphosphate + L-Glutamine <=> 5-Phosphoribosylamine. 5-Phosphoribosylamine + Diphosphate + L-Glutamate <=> L-Glutamine + 5-Phospho-alpha-D-ribose 1-diphosphate + H2O (R01072, EC 2.4.2.14). Catalysed by amidophosphoribosyltransferase: purF (MYXE_07360).
2. 5-Phosphoribosylamine <=> 5'-Phosphoribosylglycinamide. ATP + 5-Phosphoribosylamine + Glycine <=> ADP + Orthophosphate + 5'-Phosphoribosylglycinamide (R04144, EC 6.3.4.13). Catalysed by phosphoribosylamine---glycine ligase: purD (MYXE_06960).
3. 5'-Phosphoribosylglycinamide <=> 5'-Phosphoribosyl-N-formylglycinamide. 10-Formyltetrahydrofolate + 5'-Phosphoribosylglycinamide <=> Tetrahydrofolate + 5'-Phosphoribosyl-N-formylglycinamide (R04325, EC 2.1.2.2). Catalysed by phosphoribosylglycinamide formyltransferase 1: purN (MYXE_12590). Alternatively: Formate + ATP + 5'-Phosphoribosylglycinamide <=> ADP + Orthophosphate + 5'-Phosphoribosyl-N-formylglycinamide (R06974, EC 6.3.1.21). Catalysed by phosphoribosylglycinamide formyltransferase 2: purT (MYXE_44350).
4. 5'-Phosphoribosyl-N-formylglycinamide <=> 2-(Formamido)-N1-(5'-phosphoribosyl)acetamidine. ATP + 5'-Phosphoribosyl-N-formylglycinamide + L-Glutamine + H2O <=> ADP + Orthophosphate + 2-(Formamido)-N1-(5'-phosphoribosyl)acetamidine + L-Glutamate (R04463, EC 6.3.5.3). Catalysed by phosphoribosylformylglycinamidine synthase subunit PurS: purS (MYXE_07210); phosphoribosylformylglycinamidine synthase subunit PurQ / glutaminase: purQ (MYXE_07220); phosphoribosylformylglycinamidine synthase subunit PurL: purL (MYXE_07320).
5. 2-(Formamido)-N1-(5'-phosphoribosyl)acetamidine <=> Aminoimidazole ribotide. ATP + 2-(Formamido)-N1-(5'-phosphoribosyl)acetamidine <=> ADP + Orthophosphate + Aminoimidazole ribotide (R04208, EC 6.3.3.1). Catalysed by phosphoribosylformylglycinamidine cyclo-ligase: purM (MYXE_07370).
6. Aminoimidazole ribotide <=> 5-Carboxyamino-1-(5-phospho-D-ribosyl)imidazole. ATP + Aminoimidazole ribotide + HCO3- <=> ADP + Orthophosphate + 5-Carboxyamino-1-(5-phospho-D-ribosyl)imidazole (R07404, EC 6.3.4.18). Catalysed by 5-(carboxyamino)imidazole ribonucleotide synthase: purK (MYXE_37300).
7. 5-Carboxyamino-1-(5-phospho-D-ribosyl)imidazole <=> 1-(5-Phospho-D-ribosyl)-5-amino-4-imidazolecarboxylate (R07405, EC 5.4.99.18). Catalysed by 5-(carboxyamino)imidazole ribonucleotide mutase: purE (MYXE_37290).
8. 1-(5-Phospho-D-ribosyl)-5-amino-4-imidazolecarboxylate <=> 1-(5'-Phosphoribosyl)-5-amino-4-(N-succinocarboxamide)-imidazole. ATP + 1-(5-Phospho-D-ribosyl)-5-amino-4-imidazolecarboxylate + L-Aspartate <=> ADP + Orthophosphate + 1-(5'-Phosphoribosyl)-5-amino-4-(N-succinocarboxamide)-imidazole (R04591, EC 6.3.2.6). Catalysed by phosphoribosylaminoimidazole-succinocarboxamide synthase: purC (MYXE_07120).
9. 1-(5'-Phosphoribosyl)-5-amino-4-(N-succinocarboxamide)-imidazole <=> 1-(5'-Phosphoribosyl)-5-amino-4-imidazolecarboxamide. 1-(5'-Phosphoribosyl)-5-amino-4-(N-succinocarboxamide)-imidazole <=> Fumarate + 1-(5'-Phosphoribosyl)-5-amino-4-imidazolecarboxamide (R04559, EC 4.3.2.2). Catalysed by adenylosuccinate lyase: purB (MYXE_07080).

This pathway is Metabolic pathways - Mycobacterium xenopi.
KEGG pathway mxe01100
Class: Pathway map
